One subsystem of Mus musculus (SchroederLabWSU/ecMMU1868-TPS), a genome-scale metabolic model of Mus musculus: 83 reactions and 13 genes.

- 5-Formyltetrahydrofolate + ATP + 0.27681 prot_A0A087WPE2 => ADP + 5,10-Methenyltetrahydrofolate + Orthophosphate in the cytoplasm. 5 formethyltetrahydrofolate cyclo ligase (EC 6.3.3.2), encoded by Mthfs. Rhea 10488, 10489; KEGG R02301; MetaNetX MNXR99668.
- H2O + 5,10-Methenyltetrahydrofolate + 80.4324 prot_A0A1W2P733 => 10-Formyltetrahydrofolate + H+ in the cytoplasm. Methenyltetrahydrofolate cyclohydrolase (EC 1.5.1.15, 3.5.4.9), encoded by Mthfd1. Rhea 23700, 23701; KEGG R01655; MetaNetX MNXR101748.
- 10-Formyltetrahydrofolate + ATP + 4 L-Glutamate + 82.0139 prot_P48760 => 10-Formyltetrahydrofolate-[Glu](5) + ADP + 3 H2O + H+ + Orthophosphate in the cytoplasm. Folylpolyglutamate Synthetase (10Fthf), encoded by Fpgs.
- 10-Formyltetrahydrofolate-[Glu](5) + ATP + L-Glutamate + 82.0139 prot_P48760 => 10-Formyltetrahydrofolate-[Glu](6) + ADP + H+ + Orthophosphate in the cytoplasm. Folylpolyglutamate synthetase (10fthf), encoded by Fpgs. MetaNetX MNXR99631.
- 10-Formyltetrahydrofolate-[Glu](6) + ATP + L-Glutamate + 82.0139 prot_P48760 => 10-Formyltetrahydrofolate-[Glu](7) + ADP + H+ + Orthophosphate in the cytoplasm. Folylpolyglutamate synthetase (10fthf), encoded by Fpgs. MetaNetX MNXR99632.
- 10-Formyltetrahydrofolate + H2O + NADP+ + 27.4261 prot_Q8CIF2 => CO2 + H+ + NADPH + 5,6,7,8-Tetrahydrofolate in the cytoplasm. 10-formyltetrahydrofolate:NADP+ oxidoreductase (EC 1.5.1.6), encoded by Aldh1l1. Rhea 10180, 10181; KEGG R00941; MetaNetX MNXR99670.
- NADP+ + 1.28515 prot_P00375 + 5,6,7,8-Tetrahydrofolate => 7,8-Dihydrofolate + H+ + NADPH in the cytoplasm. Dihydrofolate reductase (reversible) (EC 1.5.1.3), encoded by Dhfr. Rhea 15009, 15010; KEGG R00939; MetaNetX MNXR97401.
- 7,8-Dihydrofolate + H+ + NADPH + 1.28515 prot_P00375 => NADP+ + 5,6,7,8-Tetrahydrofolate in the cytoplasm. Dihydrofolate reductase (EC 1.5.1.3), encoded by Dhfr. Rhea 15009, 15010; KEGG R00939; MetaNetX MNXR97401.
- ATP + 4 L-Glutamate + 82.0139 prot_P48760 + 5,6,7,8-Tetrahydrofolate => Pentaglutamyl Folate (Thf) + ADP + 3 H2O + H+ + Orthophosphate in the cytoplasm. Folylpolyglutamate Synthetase, encoded by Fpgs.
- Pentaglutamyl Folate (Thf) + ATP + L-Glutamate + 82.0139 prot_P48760 => Hexaglutamyl Folate (Thf) + ADP + H+ + Orthophosphate in the cytoplasm. Folylpolyglutamate synthetase, encoded by Fpgs. MetaNetX MNXR99625.
- Hexaglutamyl Folate (Thf) + ATP + L-Glutamate + 82.0139 prot_P48760 => Heptaglutamyl Folate (Thf) + ADP + H+ + Orthophosphate in the cytoplasm. Folylpolyglutamate synthetase, encoded by Fpgs. MetaNetX MNXR99626.
- Heptaglutamyl Folate (Thf) + 6 H2O + 0.204414 prot_Q9Z0L8 => 6 L-Glutamate + 5,6,7,8-Tetrahydrofolate in the cytoplasm. Gamma-Glutamyl Hydrolase, encoded by Ggh.
- ATP + 7,8-Dihydrofolate + 4 L-Glutamate + 82.0139 prot_P48760 => Pentaglutamyl Folate (Dhf) + ADP + 3 H2O + H+ + Orthophosphate in the cytoplasm. Folylpolyglutamate Synthetase (Dhf), encoded by Fpgs.
- Pentaglutamyl Folate (Dhf) + ATP + L-Glutamate + 82.0139 prot_P48760 => Hexaglutamyl Folate (Dhf) + ADP + H+ + Orthophosphate in the cytoplasm. Folylpolyglutamate  synthetase (DHF), encoded by Fpgs. MetaNetX MNXR99628.
- Hexaglutamyl Folate (Dhf) + ATP + L-Glutamate + 82.0139 prot_P48760 => Heptaglutamyl Folate (Dhf) + ADP + H+ + Orthophosphate in the cytoplasm. Folylpolyglutamate synthetase (DHF), encoded by Fpgs. MetaNetX MNXR99629.
- 6 ATP + 6 L-Glutamate + 82.0139 prot_P48760 + 5,6,7,8-Tetrahydrofolate => Heptaglutamyl Folate (Thf) + 6 ADP + 6 H+ + 6 Orthophosphate in the cytoplasm. Folylpolyglutamyl Synthetase, encoded by Fpgs.
- ATP + Formate + 3.74822 prot_A0A1W2P733 + 5,6,7,8-Tetrahydrofolate => 10-Formyltetrahydrofolate + ADP + Orthophosphate in the cytoplasm. Formate-tetrahydrofolate ligase (EC 6.3.4.3), encoded by Mthfd1. Rhea 20221, 20222; KEGG R00943; MetaNetX MNXR99672.
- 10-Formyltetrahydrofolate + H2O + NADP+ + 28.2194 prot_Q8K009 => CO2 + H+ + NADPH + 5,6,7,8-Tetrahydrofolate in the cytoplasm. 10-formyltetrahydrofolate:NADP+ oxidoreductase (EC 1.5.1.6), encoded by Aldh1l2. Rhea 10180, 10181; KEGG R00941; MetaNetX MNXR99670.
- 10-Formyltetrahydrofolate + H+ + 80.4324 prot_A0A1W2P733 => H2O + 5,10-Methenyltetrahydrofolate in the cytoplasm. Methenyltetrahydrofolate cyclohydrolase (reversible) (EC 1.5.1.15, 3.5.4.9), encoded by Mthfd1. Rhea 23700, 23701; KEGG R01655; MetaNetX MNXR101748.
- H2O + 5,10-Methenyltetrahydrofolate + 0.235023 prot_D3YZG8 => 10-Formyltetrahydrofolate + H+ in the cytoplasm. Methenyltetrahydrofolate cyclohydrolase (EC 1.5.1.15, 3.5.4.9), encoded by Mthfd2l. Rhea 23700, 23701; KEGG R01655; MetaNetX MNXR101748.
- 10-Formyltetrahydrofolate + H+ + 0.235023 prot_D3YZG8 => H2O + 5,10-Methenyltetrahydrofolate in the cytoplasm. Methenyltetrahydrofolate cyclohydrolase (reversible) (EC 1.5.1.15, 3.5.4.9), encoded by Mthfd2l. Rhea 23700, 23701; KEGG R01655; MetaNetX MNXR101748.
- 5,10-Methenyltetrahydrofolate + NADH + 0.235023 prot_D3YZG8 => 5,10-Methylenetetrahydrofolate + NAD+ in the cytoplasm. Methylenetetrahydrofolate dehydrogenase  NAD (reversible) (EC 1.5.1.15), encoded by Mthfd2l. Rhea 22892, 22893; KEGG R01218; MetaNetX MNXR101750.
- 5,10-Methylenetetrahydrofolate + NAD+ + 0.235023 prot_D3YZG8 => 5,10-Methenyltetrahydrofolate + NADH in the cytoplasm. Methylenetetrahydrofolate dehydrogenase  NAD (EC 1.5.1.15), encoded by Mthfd2l. Rhea 22892, 22893; KEGG R01218; MetaNetX MNXR101750.
- 5,10-Methenyltetrahydrofolate + NADH + 0.244214 prot_P18155 => 5,10-Methylenetetrahydrofolate + NAD+ in the cytoplasm. Methylenetetrahydrofolate dehydrogenase  NAD (reversible) (EC 1.5.1.15), encoded by Mthfd2. Rhea 22892, 22893; KEGG R01218; MetaNetX MNXR101750.
- 5,10-Methylenetetrahydrofolate + NAD+ + 0.244214 prot_P18155 => 5,10-Methenyltetrahydrofolate + NADH in the cytoplasm. Methylenetetrahydrofolate dehydrogenase  NAD (EC 1.5.1.15), encoded by Mthfd2. Rhea 22892, 22893; KEGG R01218; MetaNetX MNXR101750.
- 5,10-Methenyltetrahydrofolate + NADPH + 80.4324 prot_A0A1W2P733 => 5,10-Methylenetetrahydrofolate + NADP+ in the cytoplasm. Methylenetetrahydrofolate dehydrogenase (NADP) (reversible) (EC 1.5.1.5), encoded by Mthfd1. Rhea 22812, 22813; KEGG R01220; MetaNetX MNXR101749.
- 5,10-Methylenetetrahydrofolate + NADP+ + 80.4324 prot_A0A1W2P733 => 5,10-Methenyltetrahydrofolate + NADPH in the cytoplasm. Methylenetetrahydrofolate dehydrogenase (NADP) (EC 1.5.1.5), encoded by Mthfd1. Rhea 22812, 22813; KEGG R01220; MetaNetX MNXR101749.
- 5,10-Methenyltetrahydrofolate + NADPH + 13.0002 prot_Q3V399 => 5,10-Methylenetetrahydrofolate + NADP+ in the cytoplasm. Methylenetetrahydrofolate dehydrogenase (NADP) (reversible) (EC 1.5.1.5), encoded by Mthfr. Rhea 22812, 22813; KEGG R01220; MetaNetX MNXR101749.
- 5,10-Methylenetetrahydrofolate + NADP+ + 9.47968 prot_Q3V399 => 5,10-Methenyltetrahydrofolate + NADPH in the cytoplasm. Methylenetetrahydrofolate dehydrogenase (NADP) (EC 1.5.1.5), encoded by Mthfr. Rhea 22812, 22813; KEGG R01220; MetaNetX MNXR101749.
- 2 H+ + 5,10-Methylenetetrahydrofolate + NADH + 20.1366 prot_Q3V399 => 5-Methyltetrahydrofolate + NAD+ in the cytoplasm. 5,10-methylenetetrahydrofolate reductase (NADH) (EC 1.5.1.20), encoded by Mthfr. Rhea 19821, 19822; KEGG R07168; MetaNetX MNXR101751.
- 5-Methyltetrahydrofolate + NAD+ + 9.61518 prot_Q3V399 => 2 H+ + 5,10-Methylenetetrahydrofolate + NADH in the cytoplasm. 5,10-methylenetetrahydrofolate reductase (NADH) (reversible) (EC 1.5.1.20), encoded by Mthfr. Rhea 19821, 19822; KEGG R07168; MetaNetX MNXR101751.
- 2 H+ + 5,10-Methylenetetrahydrofolate + NADPH + 13.0002 prot_Q3V399 => 5-Methyltetrahydrofolate + NADP+ in the cytoplasm. 5 10 methylenetetrahydrofolatereductase  NADPH (EC 1.5.1.20), encoded by Mthfr. Rhea 19817, 19818; KEGG R01224; MetaNetX MNXR101752.
- 7,8-Dihydrofolate + H+ + NADH + 1.28515 prot_P00375 => NAD+ + 5,6,7,8-Tetrahydrofolate in the cytoplasm. Dihydrofolate reductase (NAD+) (EC 1.5.1.3), encoded by Dhfr. KEGG R00936; MetaNetX MNXR97402.
- 7,8-Dihydrofolate + NAD+ + 1.28515 prot_P00375 => Folate + NADH in the cytoplasm. Dihydrofolate:NAD+ oxidoreductase Folate biosynthesis EC:1.5.1.3, encoded by Dhfr. KEGG R02235; MetaNetX MNXR97399.
- Folate + NADPH + 5.5571 prot_P00375 => 7,8-Dihydrofolate + NADP+ in the cytoplasm. Folate reductase (EC 1.5.1.3), encoded by Dhfr. Rhea 31103, 31104; KEGG R02236; MetaNetX MNXR97400.
- Folate + NADH + 5.5571 prot_P00375 => 7,8-Dihydrofolate + NAD+ in the cytoplasm. Dihydrofolate:NAD+ oxidoreductase Folate biosynthesis EC:1.5.1.3 (reversible), encoded by Dhfr. KEGG R02235; MetaNetX MNXR97399.
- 5-Formyltetrahydrofolate + ATP + 1.93393 prot_L7N466 => ADP + 5,10-Methenyltetrahydrofolate + Orthophosphate in the cytoplasm. 5 formethyltetrahydrofolate cyclo ligase (EC 6.3.3.2), encoded by Mthfsl. Rhea 10488, 10489; KEGG R02301; MetaNetX MNXR99668.
- 10-Formyltetrahydrofolate-[Glu](7) [extracellular] + H2O [extracellular] + 0.204414 prot_Q9Z0L8 [cytoplasm] => 10-Formyltetrahydrofolate-[Glu](6) [extracellular] + L-Glutamate [extracellular]. Gamma-glutamyl hydrolase (10FTHF7GLU), extracellular, encoded by Ggh. MetaNetX MNXR100119.
- 10-Formyltetrahydrofolate-[Glu](6) [extracellular] + H2O [extracellular] + 0.204414 prot_Q9Z0L8 [cytoplasm] => 10-Formyltetrahydrofolate-[Glu](5) [extracellular] + L-Glutamate [extracellular]. Gamma-glutamyl hydrolase (10FTHF6GLU), extracellular, encoded by Ggh. MetaNetX MNXR100118.
- 10-Formyltetrahydrofolate-[Glu](5) [extracellular] + 4 H2O [extracellular] + 0.204414 prot_Q9Z0L8 [cytoplasm] => 10-Formyltetrahydrofolate [extracellular] + 4 L-Glutamate [extracellular]. Gamma-glutamyl hydrolase (10FTHF5GLU), extracellular, encoded by Ggh. MetaNetX MNXR100117.
- 10-Formyltetrahydrofolate-[Glu](7) [lysosome] + H2O [lysosome] + 0.204414 prot_Q9Z0L8 [cytoplasm] => 10-Formyltetrahydrofolate-[Glu](6) [lysosome] + L-Glutamate [lysosome]. Gamma-glutamyl hydrolase (10FTHF7GLU), lysosomal, encoded by Ggh. MetaNetX MNXR100119.
- 10-Formyltetrahydrofolate-[Glu](6) [lysosome] + H2O [lysosome] + 0.204414 prot_Q9Z0L8 [cytoplasm] => 10-Formyltetrahydrofolate-[Glu](5) [lysosome] + L-Glutamate [lysosome]. Gamma-glutamyl hydrolase (10FTHF6GLU), lysosomal, encoded by Ggh. MetaNetX MNXR100118.
- 10-Formyltetrahydrofolate-[Glu](5) [lysosome] + 4 H2O [lysosome] + 0.204414 prot_Q9Z0L8 [cytoplasm] => 10-Formyltetrahydrofolate [lysosome] + 4 L-Glutamate [lysosome]. Gamma-glutamyl hydrolase (10FTHF5GLU), lysosomal, encoded by Ggh. MetaNetX MNXR100117.
- Heptaglutamyl Folate (Dhf) [extracellular] + H2O [extracellular] + 0.204414 prot_Q9Z0L8 [cytoplasm] => Hexaglutamyl Folate (Dhf) [extracellular] + L-Glutamate [extracellular]. Gamma-glutamyl hydrolase (7DHF), extracellular, encoded by Ggh. MetaNetX MNXR100124.
- Hexaglutamyl Folate (Dhf) [extracellular] + H2O [extracellular] + 0.204414 prot_Q9Z0L8 [cytoplasm] => Pentaglutamyl Folate (Dhf) [extracellular] + L-Glutamate [extracellular]. Gamma-glutamyl hydrolase (6DHF), extracellular, encoded by Ggh. MetaNetX MNXR100122.
- Pentaglutamyl Folate (Dhf) [extracellular] + 4 H2O [extracellular] + 0.204414 prot_Q9Z0L8 [cytoplasm] => 7,8-Dihydrofolate [extracellular] + 4 L-Glutamate [extracellular]. Gamma-glutamyl hydrolase (5DHF), extracellular, encoded by Ggh. MetaNetX MNXR100120.
- Heptaglutamyl Folate (Dhf) [lysosome] + H2O [lysosome] + 0.204414 prot_Q9Z0L8 [cytoplasm] => Hexaglutamyl Folate (Dhf) [lysosome] + L-Glutamate [lysosome]. Gamma-glutamyl hydrolase (7DHF), lysosomal, encoded by Ggh. MetaNetX MNXR100124.
- Hexaglutamyl Folate (Dhf) [lysosome] + H2O [lysosome] + 0.204414 prot_Q9Z0L8 [cytoplasm] => Pentaglutamyl Folate (Dhf) [lysosome] + L-Glutamate [lysosome]. Gamma-glutamyl hydrolase (6DHF), lysosomal, encoded by Ggh. MetaNetX MNXR100122.
- Pentaglutamyl Folate (Dhf) [lysosome] + 4 H2O [lysosome] + 0.204414 prot_Q9Z0L8 [cytoplasm] => 7,8-Dihydrofolate [lysosome] + 4 L-Glutamate [lysosome]. Gamma-glutamyl hydrolase (5DHF), lysosomal, encoded by Ggh. MetaNetX MNXR100120.
- Heptaglutamyl Folate (Thf) [extracellular] + H2O [extracellular] + 0.204414 prot_Q9Z0L8 [cytoplasm] => Hexaglutamyl Folate (Thf) [extracellular] + L-Glutamate [extracellular]. Gamma-glutamyl hydrolase (7THF), extracellular, encoded by Ggh. MetaNetX MNXR100125.
- Hexaglutamyl Folate (Thf) [extracellular] + H2O [extracellular] + 0.204414 prot_Q9Z0L8 [cytoplasm] => Pentaglutamyl Folate (Thf) [extracellular] + L-Glutamate [extracellular]. Gamma-glutamyl hydrolase (6THF), extracellular, encoded by Ggh. MetaNetX MNXR100123.
- Pentaglutamyl Folate (Thf) [extracellular] + 4 H2O [extracellular] + 0.204414 prot_Q9Z0L8 [cytoplasm] => 4 L-Glutamate [extracellular] + 5,6,7,8-Tetrahydrofolate [extracellular]. Gamma-glutamyl hydrolase (5THF), extracellular, encoded by Ggh. MetaNetX MNXR100121.
- Heptaglutamyl Folate (Thf) [lysosome] + H2O [lysosome] + 0.204414 prot_Q9Z0L8 [cytoplasm] => Hexaglutamyl Folate (Thf) [lysosome] + L-Glutamate [lysosome]. Gamma-glutamyl hydrolase (7THF), lysosomal, encoded by Ggh. MetaNetX MNXR100125.
- Hexaglutamyl Folate (Thf) [lysosome] + H2O [lysosome] + 0.204414 prot_Q9Z0L8 [cytoplasm] => Pentaglutamyl Folate (Thf) [lysosome] + L-Glutamate [lysosome]. Gamma-glutamyl hydrolase (6THF), lysosomal, encoded by Ggh. MetaNetX MNXR100123.
- Pentaglutamyl Folate (Thf) [lysosome] + 4 H2O [lysosome] + 0.204414 prot_Q9Z0L8 [cytoplasm] => 4 L-Glutamate [lysosome] + 5,6,7,8-Tetrahydrofolate [lysosome]. Gamma-glutamyl hydrolase (5THF), lysosomal, encoded by Ggh. MetaNetX MNXR100121.
- Folate [mitochondrion] + NADPH [mitochondrion] + 5.5571 prot_P00375 [cytoplasm] => 7,8-Dihydrofolate [mitochondrion] + NADP+ [mitochondrion]. Dihydrofolate:NADP+ oxidoreductase One carbon pool by folate / Folate biosynthesis EC:1.5.1.3, encoded by Dhfr. Rhea 31103, 31104; KEGG R02236; MetaNetX MNXR97400.
- 7,8-Dihydrofolate [mitochondrion] + H+ [mitochondrion] + NADPH [mitochondrion] + 1.28515 prot_P00375 [cytoplasm] => NADP+ [mitochondrion] + 5,6,7,8-Tetrahydrofolate [mitochondrion]. Dihydrofolate reductase  mitochondrial (EC 1.5.1.3), encoded by Dhfr. Rhea 15009, 15010; KEGG R00939; MetaNetX MNXR97401.
- ATP [mitochondrion] + 4 L-Glutamate [mitochondrion] + 82.0139 prot_P48760 [cytoplasm] + 5,6,7,8-Tetrahydrofolate [mitochondrion] => Pentaglutamyl Folate (Thf) [mitochondrion] + ADP [mitochondrion] + 3 H2O [mitochondrion] + H+ [mitochondrion] + Orthophosphate [mitochondrion]. Folylpolyglutamate Synthetase, Mitochondrial, encoded by Fpgs.
- Pentaglutamyl Folate (Thf) [mitochondrion] + ATP [mitochondrion] + L-Glutamate [mitochondrion] + 82.0139 prot_P48760 [cytoplasm] => Hexaglutamyl Folate (Thf) [mitochondrion] + ADP [mitochondrion] + H+ [mitochondrion] + Orthophosphate [mitochondrion]. Folylpolyglutamate synthetase, mitochondrial, encoded by Fpgs. MetaNetX MNXR99625.
- Hexaglutamyl Folate (Thf) [mitochondrion] + ATP [mitochondrion] + L-Glutamate [mitochondrion] + 82.0139 prot_P48760 [cytoplasm] => Heptaglutamyl Folate (Thf) [mitochondrion] + ADP [mitochondrion] + H+ [mitochondrion] + Orthophosphate [mitochondrion]. Folylpolyglutamate synthetase, mitochondrial, encoded by Fpgs. MetaNetX MNXR99626.
- ATP [mitochondrion] + Formate [mitochondrion] + 4.83046 prot_Q3V3R1 [cytoplasm] + 5,6,7,8-Tetrahydrofolate [mitochondrion] => 10-Formyltetrahydrofolate [mitochondrion] + ADP [mitochondrion] + Orthophosphate [mitochondrion]. Formate tetrahydrofolate ligase  mitochondrial irreversible (EC 6.3.4.3), encoded by Mthfd1l. Rhea 20221, 20222; KEGG R00943; MetaNetX MNXR99672.
- 10-Formyltetrahydrofolate [mitochondrion] + ATP [mitochondrion] + 4 L-Glutamate [mitochondrion] + 82.0139 prot_P48760 [cytoplasm] => 10-Formyltetrahydrofolate-[Glu](5) [mitochondrion] + ADP [mitochondrion] + 3 H2O [mitochondrion] + H+ [mitochondrion] + Orthophosphate [mitochondrion]. Folylpolyglutamate Synthetase (10Fthf), Mitochondrial, encoded by Fpgs.
- 10-Formyltetrahydrofolate-[Glu](5) [mitochondrion] + ATP [mitochondrion] + L-Glutamate [mitochondrion] + 82.0139 prot_P48760 [cytoplasm] => 10-Formyltetrahydrofolate-[Glu](6) [mitochondrion] + ADP [mitochondrion] + H+ [mitochondrion] + Orthophosphate [mitochondrion]. Folylpolyglutamate synthetase (10fthf), mitochondrial, encoded by Fpgs. MetaNetX MNXR99631.
- 10-Formyltetrahydrofolate-[Glu](6) [mitochondrion] + ATP [mitochondrion] + L-Glutamate [mitochondrion] + 82.0139 prot_P48760 [cytoplasm] => 10-Formyltetrahydrofolate-[Glu](7) [mitochondrion] + ADP [mitochondrion] + H+ [mitochondrion] + Orthophosphate [mitochondrion]. Folylpolyglutamate synthetase (10fthf), mitochondrial, encoded by Fpgs. MetaNetX MNXR99632.
- 10-Formyltetrahydrofolate [mitochondrion] + H+ [mitochondrion] + 1.83557 prot_Q3V3R1 [cytoplasm] => H2O [mitochondrion] + 5,10-Methenyltetrahydrofolate [mitochondrion]. Methenyltetrahydrifikate cyclohydrolase  mitochondrial (reversible) (EC 1.5.1.15, 3.5.4.9), encoded by Mthfd1l. Rhea 23700, 23701; KEGG R01655; MetaNetX MNXR101748.
- H2O [mitochondrion] + 5,10-Methenyltetrahydrofolate [mitochondrion] + 1.83557 prot_Q3V3R1 [cytoplasm] => 10-Formyltetrahydrofolate [mitochondrion] + H+ [mitochondrion]. Methenyltetrahydrifikate cyclohydrolase  mitochondrial (EC 1.5.1.15, 3.5.4.9), encoded by Mthfd1l. Rhea 23700, 23701; KEGG R01655; MetaNetX MNXR101748.
- 10-Formyltetrahydrofolate [mitochondrion] + H+ [mitochondrion] + 0.244214 prot_P18155 [cytoplasm] => H2O [mitochondrion] + 5,10-Methenyltetrahydrofolate [mitochondrion]. Methenyltetrahydrifikate cyclohydrolase  mitochondrial (reversible) (EC 1.5.1.15, 3.5.4.9), encoded by Mthfd2. Rhea 23700, 23701; KEGG R01655; MetaNetX MNXR101748.
- H2O [mitochondrion] + 5,10-Methenyltetrahydrofolate [mitochondrion] + 0.244214 prot_P18155 [cytoplasm] => 10-Formyltetrahydrofolate [mitochondrion] + H+ [mitochondrion]. Methenyltetrahydrifikate cyclohydrolase  mitochondrial (EC 1.5.1.15, 3.5.4.9), encoded by Mthfd2. Rhea 23700, 23701; KEGG R01655; MetaNetX MNXR101748.
- 5,10-Methenyltetrahydrofolate [mitochondrion] + NADH [mitochondrion] + 0.244214 prot_P18155 [cytoplasm] => 5,10-Methylenetetrahydrofolate [mitochondrion] + NAD+ [mitochondrion]. Methylenetetrahydrofolate dehydrogenase (NAD), mitochondrial (reversible) (EC 1.5.1.15), encoded by Mthfd2. Rhea 22892, 22893; KEGG R01218; MetaNetX MNXR101750.
- 5,10-Methylenetetrahydrofolate [mitochondrion] + NAD+ [mitochondrion] + 0.244214 prot_P18155 [cytoplasm] => 5,10-Methenyltetrahydrofolate [mitochondrion] + NADH [mitochondrion]. Methylenetetrahydrofolate dehydrogenase (NAD), mitochondrial (EC 1.5.1.15), encoded by Mthfd2. Rhea 22892, 22893; KEGG R01218; MetaNetX MNXR101750.
- 5,10-Methenyltetrahydrofolate [mitochondrion] + NADPH [mitochondrion] + 1.83557 prot_Q3V3R1 [cytoplasm] => 5,10-Methylenetetrahydrofolate [mitochondrion] + NADP+ [mitochondrion]. Methylenetetrahydrofolate dehydrogenase  NADP   mitochondrial (reversible) (EC 1.5.1.5), encoded by Mthfd1l. Rhea 22812, 22813; KEGG R01220; MetaNetX MNXR101749.
- 5,10-Methylenetetrahydrofolate [mitochondrion] + NADP+ [mitochondrion] + 1.83557 prot_Q3V3R1 [cytoplasm] => 5,10-Methenyltetrahydrofolate [mitochondrion] + NADPH [mitochondrion]. Methylenetetrahydrofolate dehydrogenase  NADP   mitochondrial (EC 1.5.1.5), encoded by Mthfd1l. Rhea 22812, 22813; KEGG R01220; MetaNetX MNXR101749.
- 5,10-Methenyltetrahydrofolate [mitochondrion] + NADPH [mitochondrion] + 0.244214 prot_P18155 [cytoplasm] => 5,10-Methylenetetrahydrofolate [mitochondrion] + NADP+ [mitochondrion]. Methylenetetrahydrofolate dehydrogenase  NADP   mitochondrial (reversible) (EC 1.5.1.5), encoded by Mthfd2. Rhea 22812, 22813; KEGG R01220; MetaNetX MNXR101749.
- 5,10-Methylenetetrahydrofolate [mitochondrion] + NADP+ [mitochondrion] + 0.244214 prot_P18155 [cytoplasm] => 5,10-Methenyltetrahydrofolate [mitochondrion] + NADPH [mitochondrion]. Methylenetetrahydrofolate dehydrogenase  NADP   mitochondrial (EC 1.5.1.5), encoded by Mthfd2. Rhea 22812, 22813; KEGG R01220; MetaNetX MNXR101749.
- 5,10-Methenyltetrahydrofolate [mitochondrion] + NADPH [mitochondrion] + 80.4324 prot_A0A1W2P733 [cytoplasm] => 5,10-Methylenetetrahydrofolate [mitochondrion] + NADP+ [mitochondrion]. Methylenetetrahydrofolate dehydrogenase  NADP   mitochondrial (reversible) (EC 1.5.1.5), encoded by Mthfd1. Rhea 22812, 22813; KEGG R01220; MetaNetX MNXR101749.
- 5,10-Methylenetetrahydrofolate [mitochondrion] + NADP+ [mitochondrion] + 80.4324 prot_A0A1W2P733 [cytoplasm] => 5,10-Methenyltetrahydrofolate [mitochondrion] + NADPH [mitochondrion]. Methylenetetrahydrofolate dehydrogenase  NADP   mitochondrial (EC 1.5.1.5), encoded by Mthfd1. Rhea 22812, 22813; KEGG R01220; MetaNetX MNXR101749.
- H2O [mitochondrion] + 5,10-Methenyltetrahydrofolate [mitochondrion] + 0.584915 prot_A2RSW6 [cytoplasm] => 5-Formyltetrahydrofolate [mitochondrion] + H+ [mitochondrion]. Tetrahydrofolate aminomethyltransferase  mitochondrial (EC 2.1.2.10), encoded by Amt. Rhea 34767, 34768; KEGG R02300; MetaNetX MNXR99614.
- 5-Formyltetrahydrofolate [mitochondrion] + ATP [mitochondrion] + 0.27681 prot_A0A087WPE2 [cytoplasm] => ADP [mitochondrion] + 5,10-Methenyltetrahydrofolate [mitochondrion] + Orthophosphate [mitochondrion]. 5 formethyltetrahydrofolate cyclo ligase  mitochondrial (EC 6.3.3.2), encoded by Mthfs. Rhea 10488, 10489; KEGG R02301; MetaNetX MNXR99668.
- 5-Formyltetrahydrofolate [mitochondrion] + ATP [mitochondrion] + 1.93393 prot_L7N466 [cytoplasm] => ADP [mitochondrion] + 5,10-Methenyltetrahydrofolate [mitochondrion] + Orthophosphate [mitochondrion]. 5 formethyltetrahydrofolate cyclo ligase  mitochondrial (EC 6.3.3.2), encoded by Mthfsl. Rhea 10488, 10489; KEGG R02301; MetaNetX MNXR99668.
- ATP [mitochondrion] + Formate [mitochondrion] + 3.74822 prot_A0A1W2P733 [cytoplasm] + 5,6,7,8-Tetrahydrofolate [mitochondrion] => 10-Formyltetrahydrofolate [mitochondrion] + ADP [mitochondrion] + Orthophosphate [mitochondrion]. Formate tetrahydrofolate ligase  mitochondrial irreversible (EC 6.3.4.3), encoded by Mthfd1. Rhea 20221, 20222; KEGG R00943; MetaNetX MNXR99672.
- ATP [mitochondrion] + 7,8-Dihydrofolate [mitochondrion] + 4 L-Glutamate [mitochondrion] + 82.0139 prot_P48760 [cytoplasm] => Pentaglutamyl Folate (Dhf) [mitochondrion] + ADP [mitochondrion] + 3 H2O [mitochondrion] + H+ [mitochondrion] + Orthophosphate [mitochondrion]. Folylpolyglutamate Synthetase (Dhf), Mitochondrial, encoded by Fpgs.
- Pentaglutamyl Folate (Dhf) [mitochondrion] + ATP [mitochondrion] + L-Glutamate [mitochondrion] + 82.0139 prot_P48760 [cytoplasm] => Hexaglutamyl Folate (Dhf) [mitochondrion] + ADP [mitochondrion] + H+ [mitochondrion] + Orthophosphate [mitochondrion]. Folylpolyglutamate  synthetase (DHF), mitochondrial, encoded by Fpgs. MetaNetX MNXR99628.
- Hexaglutamyl Folate (Dhf) [mitochondrion] + ATP [mitochondrion] + L-Glutamate [mitochondrion] + 82.0139 prot_P48760 [cytoplasm] => Heptaglutamyl Folate (Dhf) [mitochondrion] + ADP [mitochondrion] + H+ [mitochondrion] + Orthophosphate [mitochondrion]. Folylpolyglutamate synthetase (DHF), mitochondrial, encoded by Fpgs. MetaNetX MNXR99629.

Subsystem: Folate metabolism